One subsystem of blankName (saracardoso/Metabolic_Models), a genome-scale metabolic model of Homo sapiens: 4034 reactions and 586 genes (part 1 of 21).

1. MAR07294
   glucosyl-(alpha-D-mannosyl)6-beta-D-mannosyl-diacetylchitobiosyl-L-asparagine (protein) [endoplasmic reticulum] => glucosyl-(alpha-D-mannosyl)6-beta-D-mannosyl-diacetylchitobiosyl-L-asparagine (protein) [Golgi apparatus]

2. MAR07295
   (alpha-D-Glucosyl)3-(alpha-D-mannosyl)8-beta-D-mannosyl-diacetylchitobiosyl-L-asparagine (protein) [endoplasmic reticulum] => (alpha-D-Glucosyl)3-(alpha-D-mannosyl)8-beta-D-mannosyl-diacetylchitobiosyl-L-asparagine (protein) [Golgi apparatus] Closed in the default model.

3. MAR07296
   (alpha-D-Glucosyl)2-(alpha-D-mannosyl)8-beta-D-mannosyl-diacetylchitobiosyl-L-asparagine (protein) [endoplasmic reticulum] => (alpha-D-Glucosyl)2-(alpha-D-mannosyl)8-beta-D-mannosyl-diacetylchitobiosyl-L-asparagine (protein) [Golgi apparatus] Closed in the default model.

4. MAR07297
   (alpha-D-Glucosyl)-(alpha-D-mannosyl)8-beta-D-mannosyl-diacetylchitobiosyl-L-asparagine (protein) [endoplasmic reticulum] => (alpha-D-Glucosyl)-(alpha-D-mannosyl)8-beta-D-mannosyl-diacetylchitobiosyl-L-asparagine (protein) [Golgi apparatus] Closed in the default model.

5. MAR07298
   glucosyl-(alpha-D-mannosyl)7-beta-D-mannosyl-diacetylchitobiosyl-L-asparagine, isoform B (protein) [endoplasmic reticulum] => glucosyl-(alpha-D-mannosyl)7-beta-D-mannosyl-diacetylchitobiosyl-L-asparagine, isoform B (protein) [Golgi apparatus] Closed in the default model.

6. MAR07299
   glucosyl-(alpha-D-mannosyl)7-beta-D-mannosyl-diacetylchitobiosyl-L-asparagine, isoform C (protein) [endoplasmic reticulum] => glucosyl-(alpha-D-mannosyl)7-beta-D-mannosyl-diacetylchitobiosyl-L-asparagine, isoform C (protein) [Golgi apparatus] Closed in the default model.

7. MAR07300
   (alpha-D-mannosyl)7-beta-D-mannosyl-diacetylchitobiosyl-L-asparagine, isoform B (protein) [endoplasmic reticulum] => (alpha-D-mannosyl)7-beta-D-mannosyl-diacetylchitobiosyl-L-asparagine, isoform B (protein) [Golgi apparatus] Closed in the default model.

8. MAR02514
   (4Z,7Z,10Z,13Z,16Z,19Z)-docosahexaenoyl-CoA [cytosol] <=> (4Z,7Z,10Z,13Z,16Z,19Z)-docosahexaenoyl-CoA [peroxisome]

9. MAR02412
   (4Z,7Z,10Z,13Z,16Z)-docosapentaenoyl-CoA [cytosol] <=> (4Z,7Z,10Z,13Z,16Z)-docosapentaenoyl-CoA [peroxisome]

10. MAR03106
   acetyl-CoA [cytosol] => acetyl-CoA [peroxisome] Closed in the default model.

11. MAR03481
   phytanoyl-CoA [cytosol] <=> phytanoyl-CoA [peroxisome]
   Genes: SCP2

12. MAR03517
   4(R),8-dimethyl-nonanoyl-CoA [cytosol] <=> 4(R),8-dimethyl-nonanoyl-CoA [peroxisome]

13. MAR01619, EC 6.2.1.7
   3alpha,7alpha,12alpha-trihydroxy-5beta-cholestanate [cytosol] <=> 3alpha,7alpha,12alpha-trihydroxy-5beta-cholestanate [endoplasmic reticulum]
   Genes: SLC27A5 or SLC27A2
   Evidence: PMID 12543708

14. MAR01620, EC 6.2.1.7
   3alpha,7alpha,12alpha-trihydroxy-5beta-cholestanate [cytosol] <=> 3alpha,7alpha,12alpha-trihydroxy-5beta-cholestanate [mitochondria]
   Genes: SLC27A5 or SLC27A2
   Evidence: PMID 12543708

15. Lipid, Flip-Flop Intracellular Transport, EC 2.3.1.21
   3alpha,7alpha,12alpha-trihydroxy-5beta-cholestanate [mitochondria] <=> 3alpha,7alpha,12alpha-trihydroxy-5beta-cholestanate [peroxisome]
   Evidence: PMID 12840657

16. MAR01622
   3alpha,7alpha,12alpha-trihydroxy-5beta-cholestanate [cytosol] + ATP [cytosol] + H2O [cytosol] => 3alpha,7alpha,12alpha-trihydroxy-5beta-cholestanate [peroxisome] + ADP [cytosol] + H+ [cytosol] + Pi [cytosol]
   Genes: ABCD3
   Evidence: PMID 17173541

17. MAR01623
   3alpha,7alpha,12alpha-trihydroxy-5beta-cholestanate [cytosol] => 3alpha,7alpha,12alpha-trihydroxy-5beta-cholestanate [peroxisome] Closed in the default model.

18. MAR01629, EC 1.14.13.95
   25(R)THCA-CoA [cytosol] <=> 25(R)THCA-CoA [peroxisome]
   Genes: CYP8B1
   Evidence: PMID 12543708

19. MAR01630, EC 1.14.13.95
   25(R)THCA-CoA [cytosol] <=> 25(R)THCA-CoA [mitochondria]
   Genes: CYP8B1
   Evidence: PMID 12543708

20. MAR01631, EC 1.14.13.95
   25(R)THCA-CoA [cytosol] <=> 25(R)THCA-CoA [endoplasmic reticulum]
   Genes: CYP8B1
   Evidence: PMID 12543708

21. Postulated Transport Reaction
   25(R)THCA-CoA [endoplasmic reticulum] + ATP [endoplasmic reticulum] + H2O [endoplasmic reticulum] => 25(R)THCA-CoA [peroxisome] + ADP [endoplasmic reticulum] + H+ [endoplasmic reticulum] + Pi [endoplasmic reticulum]
   Evidence: PMID 12543708, 17034878 Closed in the default model.

22. MAR01665, EC 6.2.1.7
   cholate [peroxisome] => cholate [cytosol]
   Genes: SLC27A5 or SLC27A2
   Evidence: PMID 12543708

23. MAR01850
   cholate [cytosol] => cholate [endoplasmic reticulum]
   Evidence: PMID 15975683 Closed in the default model.

24. MAR08658
   ATP [cytosol] + cholate [cytosol] + H2O [cytosol] => ADP [cytosol] + cholate [extracellular] + H+ [cytosol] + Pi [cytosol]
   Genes: ABCB11 or ABCC3 Closed in the default model.

25. MAR08659
   cholate [extracellular] + HCO3- [cytosol] => cholate [cytosol] + HCO3- [extracellular]
   Genes: SLCO1A2 or SLCO1B3 or SLCO1B1 Closed in the default model.

26. MAR06061
   GSH [cytosol] + HCO3- [cytosol] + taurolithocholate [extracellular] <=> GSH [extracellular] + HCO3- [extracellular] + taurolithocholate [cytosol]
   Genes: SLCO1A2 and SLCO1B3
   Evidence: PMID 11076394, 11076396, 14579113

27. MAR06062
   glycolithocholate [extracellular] + GSH [cytosol] + HCO3- [cytosol] <=> glycolithocholate [cytosol] + GSH [extracellular] + HCO3- [extracellular]
   Genes: SLCO1A2 and SLCO1B3
   Evidence: PMID 11076394, 11076396, 14579113

28. MAR06095
   bilirubin [extracellular] + GSH [cytosol] + HCO3- [cytosol] <=> bilirubin [cytosol] + GSH [extracellular] + HCO3- [extracellular]
   Genes: SLCO1A2 and SLCO1B3
   Evidence: PMID 11076394, 11076396, 14579113

29. MAR04765
   bilirubin [cytosol] <=> bilirubin [endoplasmic reticulum]
   Evidence: PMID 12883891, 12856180, 11023036, 1554704, 18021224, 4553030, 793184, 8725559, 8781017, 12739169

30. MAR05004
   bilirubin [cytosol] + Na+ [cytosol] => bilirubin [endoplasmic reticulum] + Na+ [endoplasmic reticulum]
   Genes: CP
   Evidence: PMID 11023036, 1554704, 18021224, 4553030, 8725559 Closed in the default model.

31. MAR06097
   GSH [cytosol] + HCO3- [cytosol] + thyroxine [extracellular] <=> GSH [extracellular] + HCO3- [extracellular] + thyroxine [cytosol]
   Genes: SLCO1A2 and SLCO1B3
   Evidence: PMID 11076394, 11076396, 14579113

32. MAR06218
   arachidonate [extracellular] + GSH [cytosol] + HCO3- [cytosol] <=> arachidonate [cytosol] + GSH [extracellular] + HCO3- [extracellular]
   Genes: SLCO2A1
   Evidence: PMID 11076394, 11076396, 14579113

33. MAR00411
   arachidonate [cytosol] + ATP [cytosol] + H2O [cytosol] => ADP [cytosol] + arachidonate [extracellular] + H+ [cytosol] + Pi [cytosol]
   Genes: ABCA1
   Evidence: PMID 16858612

34. MAR00016
   0.0001 (10Z)-heptadecenoic acid + 0.0023 (11Z,14Z)-eicosadienoic acid + 0.0003 (11Z,14Z,17Z)-eicosatrienoic acid + 0.0002 (13Z)-eicosenoic acid + 0.003 (13Z)-octadecenoic acid + 0.0001 (13Z,16Z)-docosadienoic acid + 0.0001 (4Z,7Z,10Z,13Z,16Z)-DPA + 0.0001 (6Z,9Z)-octadecadienoic acid + 0.0001 (6Z,9Z,12Z,15Z,18Z)-TPA + 0.0001 (6Z,9Z,12Z,15Z,18Z,21Z)-THA + 0.0001 (7Z)-octadecenoic acid + 0.0004 (7Z)-tetradecenoic acid + 0.0023 (9E)-tetradecenoic acid + 0.0001 (9Z,12Z,15Z,18Z)-TTA + 0.0001 (9Z,12Z,15Z,18Z,21Z)-TPA + 0.0001 10,13,16,19-docosatetraenoic acid + 0.0001 10,13,16-docosatriynoic acid + 0.0001 12,15,18,21-tetracosatetraenoic acid + 0.0001 13,16,19-docosatrienoic acid + 0.0045 7-palmitoleic acid + 0.0002 8,11-eicosadienoic acid + 0.001 9-eicosenoic acid + 0.0037 9-heptadecylenic acid + 0.0008 adrenic acid + 0.0051 arachidonate + 0.0002 behenic acid + 0.0001 cerotic acid + 0.0001 cis-cetoleic acid + 0.0002 cis-erucic acid + 0.0046 cis-gondoic acid + 0.0204 cis-vaccenic acid + 0.0012 DHA + 0.0021 dihomo-gamma-linolenate + 0.0009 DPA + 0.0009 eicosanoate + 0.0001 elaidate + 0.0009 EPA + 0.0005 gamma-linolenate + 0.0001 henicosanoic acid + 0.0061 lauric acid + 0.0001 lignocerate + 0.1573 linoleate + 0.0073 linolenate + 0.0001 margaric acid + 0.0001 mead acid + 0.035 myristic acid + 0.0001 nervonic acid + 0.0001 nonadecylic acid + 0.383 oleate + 0.0004 omega-3-arachidonic acid + 0.2478 palmitate + 0.0395 palmitolate + 0.0039 pentadecylic acid + 0.0001 physeteric acid + 0.0613 stearate + 0.0001 stearidonic acid + 0.0001 tricosanoic acid + 0.0001 tridecylic acid + 0.0001 ximenic acid => NEFA blood pool out  (extracellular) Closed in the default model.

35. MAR00408
   arachidonate [extracellular] => arachidonate [cytosol]
   Genes: SLC27A6 or FABP3 or SLC27A1 or CD36 or SLC27A3 or FABP2 or FABP1 or FABP7 or FABP5 or SLC27A4 or FABP6 or FABP4 or FABP12 or FABP9
   Evidence: PMID 12883891, 12856180, 11023036, 1554704, 18021224, 4553030, 793184, 8725559, 8781017, 12739169 Closed in the default model.

36. MAR00984
   arachidonate [cytosol] <=> arachidonate [nucleus]

37. Intracellular Transport
   arachidonate [cytosol] => arachidonate [endoplasmic reticulum] Closed in the default model.

38. ATP-Binding Cassette (ABC) Tcdb:3.A.1.203.3
   arachidonate [cytosol] + ATP [cytosol] + H2O [cytosol] => ADP [cytosol] + arachidonate [peroxisome] + H+ [cytosol] + Pi [cytosol]
   Genes: ABCD1
   Evidence: PMID 18619829

39. Utilized Transport
   arachidonate [cytosol] + L-carnitine [endoplasmic reticulum] => arachidonate [endoplasmic reticulum] + L-carnitine [cytosol]
   Evidence: PMID 17466261 Closed in the default model.

40. MAR08676
   L-carnitine [cytosol] <=> L-carnitine [extracellular]
   Genes: SLC22A4 or SLC22A5

41. MAR08677
   L-carnitine [extracellular] + Na+ [extracellular] => L-carnitine [cytosol] + Na+ [cytosol]
   Genes: SLC22A16 or SLC22A15 or SLC22A5 Closed in the default model.

42. MAR00158
   butyryl-CoA [mitochondria] + L-carnitine [cytosol] => butyryl-CoA [cytosol] + L-carnitine [mitochondria]
   Genes: ELOVL5 or AGPAT4 or PNPLA3 or TAFAZZIN or LPCAT3 or LPGAT1 or MBOAT7 or ESCO1 or MBOAT2 or EGFR or OXSM or AGPAT3 or SLC33A1 or ELOVL6 or ESCO2 or LPCAT4 or HYAL3 or ELOVL2
   Evidence: PMID 14598172, 6361812, 8132483 Closed in the default model.

43. MAR00157
   butyryl-CoA [cytosol] => butyryl-CoA [mitochondria] Closed in the default model.

44. Transport of Hexadecenoate (N-C16:1) via Carnitine Antiport, Mitochondrial, EC 2.7.1.91
   L-carnitine [mitochondria] + palmitolate [cytosol] <=> L-carnitine [cytosol] + palmitolate [mitochondria]
   Evidence: PMID 22041191

45. MAR02590
   L-carnitine [cytosol] => L-carnitine [mitochondria]
   Genes: SLC25A20 or SLC22A5
   Evidence: PMID 10460205, 1296165, 16288981, 17466261, 2199597, 6219439, 6361812, 8353366

46. MAR03026
   L-carnitine [cytosol] <=> L-carnitine [peroxisome]
   Genes: SLC22A5
   Evidence: PMID 10460205, 1296165, 16288981, 17466261, 2199597, 6219439, 6361812, 8353366

47. Esterification of Butyrylcoa to Butyrylcarnitine for Transport
   butyryl-CoA + L-carnitine <=> CoA + O-butanoylcarnitine  (peroxisome)
   Genes: CROT
   Evidence: PMID 11356164, 15492013

48. Transport of Bytyrylcarnitine from Peroxisomes
   O-butanoylcarnitine [peroxisome] <=> O-butanoylcarnitine [cytosol]
   Genes: SLC25A20
   Evidence: PMID 11257506

49. Transport of Bytyrylcarnitine into Mitochondrial Matrix
   O-butanoylcarnitine [cytosol] <=> O-butanoylcarnitine [mitochondria]
   Genes: SLC25A20
   Evidence: PMID 11257506

50. Transport of Butyryl Carnitine
   O-butanoylcarnitine [extracellular] <=> O-butanoylcarnitine [cytosol]

51. Esterification of Of Hexanoylcoa for Transport into Cytosol
   hexanoyl-CoA + L-carnitine <=> CoA + Hexanoyl Carnitine  (peroxisome)
   Genes: CROT
   Evidence: PMID 15492013

52. Transport of Hexanoylcarnitine into Cytosol
   Hexanoyl Carnitine [peroxisome] <=> Hexanoyl Carnitine [cytosol]
   Genes: SLC25A20
   Evidence: PMID 11257506

53. Transport of Hexanoyl Carnitine
   Hexanoyl Carnitine [extracellular] <=> Hexanoyl Carnitine [cytosol]

54. MAR02777
   L-carnitine [cytosol] <=> L-carnitine [endoplasmic reticulum]
   Genes: SLC22A5
   Evidence: PMID 10460205, 1296165, 16288981, 17466261, 2199597, 6219439, 6361812, 8353366

55. Utilized Transport
   L-carnitine [endoplasmic reticulum] + palmitate [cytosol] <=> L-carnitine [cytosol] + palmitate [endoplasmic reticulum]
   Evidence: PMID 17466261

56. L-Carnitine Outward Transport (H+ Antiport)
   H+ [extracellular] + L-carnitine [cytosol] => H+ [cytosol] + L-carnitine [extracellular]
   Genes: SLC22A4
   Evidence: PMID 12883891 Closed in the default model.

57. Carnitine Transport by Atb0
   chloride [extracellular] + L-carnitine [extracellular] + 2 Na+ [extracellular] => chloride [cytosol] + L-carnitine [cytosol] + 2 Na+ [cytosol]
   Genes: SLC6A14 Closed in the default model.

58. MAR05990
   chloride [cytosol] + K+ [cytosol] => chloride [extracellular] + K+ [extracellular]
   Genes: SLC12A7 or SLC12A4 or SLC12A5 or SLC12A6
   Evidence: PMID 12739168, 8663127 Closed in the default model.

59. MAR04956
   2 chloride [extracellular] + K+ [extracellular] + Na+ [extracellular] => 2 chloride [cytosol] + K+ [cytosol] + Na+ [cytosol]
   Genes: SLC12A2 or SLC12A1
   Evidence: PMID 12739168, 8640224

60. Bicarbonate Transport (HCl/ (Hcl/NaHCO3 Exchange)
   chloride [cytosol] + H+ [cytosol] + HCO3- [extracellular] + Na+ [extracellular] <=> chloride [extracellular] + H+ [extracellular] + HCO3- [cytosol] + Na+ [cytosol]
   Genes: SLC4A8 or SLC4A10
   Evidence: PMID 14722772

61. MAR05454
   chloride [extracellular] + 2 Na+ [extracellular] + taurine [extracellular] => chloride [cytosol] + 2 Na+ [cytosol] + taurine [cytosol]
   Genes: SLC6A6
   Evidence: PMID 12719981

62. Betaine Transport by Bgt
   betaine [extracellular] + chloride [extracellular] + Na+ [extracellular] <=> betaine [cytosol] + chloride [cytosol] + Na+ [cytosol]
   Genes: SLC6A12

63. MAR08890
   betaine [cytosol] <=> betaine [mitochondria]

64. 2-Methylbutyrylglycine Transport, Extracellular
   chloride [cytosol] + 3 Na+ [cytosol] + 2-methylbutyrylglycine [cytosol] => chloride [extracellular] + 3 Na+ [extracellular] + 2-methylbutyrylglycine [extracellular]
   Genes: SLC6A5
   Evidence: PMID 16899062, 2345678, 15817498, 12719981 Closed in the default model.

65. MAR05455
   chloride [extracellular] + glycine [extracellular] + 2 Na+ [extracellular] => chloride [cytosol] + glycine [cytosol] + 2 Na+ [cytosol]
   Genes: SLC6A9 or SLC6A14
   Evidence: PMID 12719981 Closed in the default model.

66. 3-Methyl-Crotonyl-Glycine Transport, Extracellular
   chloride [cytosol] + 3 Na+ [cytosol] + 3-methylcrotonoylglycine [cytosol] => chloride [extracellular] + 3 Na+ [extracellular] + 3-methylcrotonoylglycine [extracellular]
   Genes: SLC6A5
   Evidence: PMID 20649585, 12719981 Closed in the default model.

67. MAR05457
   chloride [extracellular] + glycine [extracellular] + 3 Na+ [extracellular] => chloride [cytosol] + glycine [cytosol] + 3 Na+ [cytosol]
   Genes: SLC6A5 Closed in the default model.

68. Isovalerylglycine Transport, Extracellular
   chloride [cytosol] + 3 Na+ [cytosol] + isovalerylglycine [cytosol] <=> chloride [extracellular] + 3 Na+ [extracellular] + isovalerylglycine [extracellular]
   Genes: SLC6A5
   Evidence: PMID 20649585, 12719981

69. MAR06058
   chloride [extracellular] => chloride [cytosol]
   Genes: SLC26A7 or SLC26A9
   Evidence: PMID 12811560 Closed in the default model.

70. CLCFTRtm
   chloride [cytosol] => chloride [mitochondria] Closed in the default model.

71. Chloride Hydroxide Mitochondrial Transport
   hydroxide [cytosol] + chloride [mitochondria] => chloride [cytosol] + hydroxide [mitochondria] Closed in the default model.

72. MAR08745
   hydroxide [cytosol] + thiamin-P [mitochondria] <=> hydroxide [mitochondria] + thiamin-P [cytosol]

73. MAR08747
   2 hydroxide [mitochondria] + thiamin-PP [cytosol] => 2 hydroxide [cytosol] + thiamin-PP [mitochondria]

74. MAR06533
   2 chloride [extracellular] + hydroxide [cytosol] => 2 chloride [cytosol] + hydroxide [extracellular]
   Genes: SLC26A6

75. MAR07682
   5-formyl-THF [cytosol] + hydroxide [extracellular] <=> 5-formyl-THF [extracellular] + hydroxide [cytosol]
   Genes: SLC19A1
   Evidence: PMID 9602167

76. 5-Formyltetrahydrofolate Transport via Anion Exchange
   5-formyl-THF [extracellular] + H2O [cytosol] <=> 5-formyl-THF [cytosol] + H2O [extracellular]
   Genes: SLC19A1
   Evidence: PMID 11375437, 14770311

77. MAR07683
   5-methyl-THF [cytosol] + hydroxide [extracellular] <=> 5-methyl-THF [extracellular] + hydroxide [cytosol]
   Genes: SLC19A1
   Evidence: PMID 9602167

78. 5-Methyltetrahydrofolate Transport via Anion Exchange
   5-methyl-THF [extracellular] + H2O [cytosol] <=> 5-methyl-THF [cytosol] + H2O [extracellular]
   Genes: SLC19A1
   Evidence: PMID 11375437, 14770311

79. MAR03916
   5-methyl-THF [cytosol] => 5-methyl-THF [extracellular]
   Genes: FOLR1 or FOLR3 Closed in the default model.

80. MAR07684
   folate [cytosol] + hydroxide [extracellular] <=> folate [extracellular] + hydroxide [cytosol]
   Genes: SLC19A1
   Evidence: PMID 9602167

81. MAR05007
   folate [extracellular] => folate [cytosol]
   Genes: FOLR1 or FOLR3 or FOLR2
   Evidence: PMID 14739191, 14977409, 14998787, 16109384, 16171773, 16750224 Closed in the default model.

82. MAR05006
   folate [cytosol] => folate [mitochondria]
   Evidence: PMID 14739191, 14977409, 14998787, 16109384, 16171773, 16750224

83. Folate Transport via Anion Antiport, EC 3.1.3.11
   folate [extracellular] + H2O [cytosol] <=> folate [cytosol] + H2O [extracellular]
   Genes: SLC19A1
   Evidence: PMID 11375437, 14770311

84. Folate Transport by ABCa11
   ATP [cytosol] + folate [cytosol] + H2O [cytosol] => ADP [cytosol] + folate [extracellular] + H+ [cytosol] + Pi [cytosol]
   Genes: ABCB4 or ABCC2 or ABCC1 or ABCC5 or ABCG2 or ABCC11 or ABCC4 Closed in the default model.

85. Transport of Folate
   folate [extracellular] + H+ [extracellular] => folate [cytosol] + H+ [cytosol]
   Genes: SLC46A1
   Evidence: PMID 19762432 Closed in the default model.

86. Folate Transport by Oat1
   AKG [cytosol] + folate [extracellular] + Na+ [extracellular] => AKG [extracellular] + folate [cytosol] + Na+ [cytosol]
   Genes: SLC22A6 Closed in the default model.

87. MAR04933
   AKG [extracellular] + Na+ [extracellular] => AKG [cytosol] + Na+ [cytosol]
   Genes: SLC25A19
   Evidence: PMID 11287335, 11327718

88. MAR06014
   AKG [cytosol] + pyruvate [extracellular] => AKG [extracellular] + pyruvate [cytosol]
   Genes: SLC16A8 or SLC16A6 or SLC16A7 or SLC16A3 or SLC16A1 or SLC16A4 or SLC16A5
   Evidence: PMID 12739169 Closed in the default model.

89. MAR05992
   AKG [extracellular] + 3 Na+ [extracellular] => AKG [cytosol] + 3 Na+ [cytosol]
   Genes: SLC13A3
   Evidence: PMID 12739168, 12915942 Closed in the default model.

90. MAR06022
   acetate [extracellular] + AKG [cytosol] => acetate [cytosol] + AKG [extracellular]
   Genes: SLC16A8 or SLC16A6 or SLC16A7 or SLC16A3 or SLC16A1 or SLC16A4 or SLC16A5
   Evidence: PMID 12739169 Closed in the default model.

91. MAR06001
   acetate [cytosol] + acetoacetate [extracellular] <=> acetate [extracellular] + acetoacetate [cytosol]
   Genes: SLC16A8 or SLC16A6 or SLC16A7 or SLC16A3 or SLC16A1 or SLC16A4 or SLC16A5
   Evidence: PMID 12739169

92. MAR04934
   acetate [extracellular] + Na+ [extracellular] => acetate [cytosol] + Na+ [cytosol]
   Evidence: PMID 12107270, 12739169, 12829793, 17245649, 18375207, 8476015, 8557697, 9786900 Closed in the default model.

93. MAR06015
   acetate [cytosol] + pyruvate [extracellular] <=> acetate [extracellular] + pyruvate [cytosol]
   Genes: SLC16A8 or SLC16A6 or SLC16A7 or SLC16A3 or SLC16A1 or SLC16A4 or SLC16A5
   Evidence: PMID 12739169

94. MAR04935
   acetate [extracellular] + H+ [extracellular] => acetate [cytosol] + H+ [cytosol]
   Genes: SLC16A8 or SLC16A6 or SLC16A7 or SLC16A3 or SLC16A1 or SLC16A4 or SLC16A5
   Evidence: PMID 12107270, 12739169, 12829793, 17173541, 17245649, 18305372, 18375207, 8476015, 8557697, 9651205, 9786900 Closed in the default model.

95. MAR06031
   acetate [cytosol] + formate [extracellular] => acetate [extracellular] + formate [cytosol]
   Genes: SLC16A8 or SLC16A6 or SLC16A7 or SLC16A3 or SLC16A1 or SLC16A4 or SLC16A5
   Evidence: PMID 12739169 Closed in the default model.

96. MAR06008
   2-hydroxybutyrate [cytosol] + acetate [extracellular] => 2-hydroxybutyrate [extracellular] + acetate [cytosol]
   Genes: SLC16A8 or SLC16A6 or SLC16A7 or SLC16A3 or SLC16A1 or SLC16A4 or SLC16A5
   Evidence: PMID 12739169 Closed in the default model.

97. MAR06007
   2-hydroxybutyrate [cytosol] + pyruvate [extracellular] <=> 2-hydroxybutyrate [extracellular] + pyruvate [cytosol]
   Genes: SLC16A8 or SLC16A6 or SLC16A7 or SLC16A3 or SLC16A1 or SLC16A4 or SLC16A5
   Evidence: PMID 12739169

98. MAR06012
   2-hydroxybutyrate [cytosol] + butyrate [extracellular] <=> 2-hydroxybutyrate [extracellular] + butyrate [cytosol]
   Genes: SLC16A8 or SLC16A6 or SLC16A7 or SLC16A3 or SLC16A1 or SLC16A4 or SLC16A5
   Evidence: PMID 12739169

99. MAR06054
   (R)-3-hydroxybutanoate [cytosol] + 2-hydroxybutyrate [extracellular] => (R)-3-hydroxybutanoate [extracellular] + 2-hydroxybutyrate [cytosol]
   Genes: SLC16A8 or SLC16A6 or SLC16A7 or SLC16A3 or SLC16A1 or SLC16A4 or SLC16A5
   Evidence: PMID 12739169 Closed in the default model.

100. MAR05018
   (R)-3-hydroxybutanoate [extracellular] + H+ [extracellular] => (R)-3-hydroxybutanoate [cytosol] + H+ [cytosol]
   Genes: SLC16A8 or SLC16A6 or SLC16A7 or SLC16A3 or SLC16A1 or SLC16A4 or SLC16A5
   Evidence: PMID 12739169, 18305372 Closed in the default model.

101. MAR06021
   (R)-3-hydroxybutanoate [cytosol] + pyruvate [extracellular] => (R)-3-hydroxybutanoate [extracellular] + pyruvate [cytosol]
   Genes: SLC16A8 or SLC16A6 or SLC16A7 or SLC16A3 or SLC16A1 or SLC16A4 or SLC16A5
   Evidence: PMID 12739169 Closed in the default model.

102. MAR06036
   (R)-3-hydroxybutanoate [cytosol] + acetate [extracellular] <=> (R)-3-hydroxybutanoate [extracellular] + acetate [cytosol]
   Genes: SLC16A8 or SLC16A6 or SLC16A7 or SLC16A3 or SLC16A1 or SLC16A4 or SLC16A5
   Evidence: PMID 12739169

103. MAR06032
   acetate [cytosol] + propanoate [extracellular] <=> acetate [extracellular] + propanoate [cytosol]
   Genes: SLC16A8 or SLC16A6 or SLC16A7 or SLC16A3 or SLC16A1 or SLC16A4 or SLC16A5
   Evidence: PMID 12739169

104. MAR06033
   acetate [extracellular] + L-lactate [cytosol] <=> acetate [cytosol] + L-lactate [extracellular]
   Genes: SLC16A8 or SLC16A6 or SLC16A7 or SLC16A3 or SLC16A1 or SLC16A4 or SLC16A5
   Evidence: PMID 12739169

105. MAR06034
   acetate [cytosol] + butyrate [extracellular] => acetate [extracellular] + butyrate [cytosol]
   Genes: SLC16A8 or SLC16A6 or SLC16A7 or SLC16A3 or SLC16A1 or SLC16A4 or SLC16A5
   Evidence: PMID 12739169 Closed in the default model.

106. MAR06035
   acetate [cytosol] + retinoate [extracellular] <=> acetate [extracellular] + retinoate [cytosol]
   Genes: SLC16A8 or SLC16A6 or SLC16A7 or SLC16A3 or SLC16A1 or SLC16A4 or SLC16A5
   Evidence: PMID 12739169

107. MAR08721
   retinoate [cytosol] => retinoate [extracellular] Closed in the default model.

108. MAR06005
   acetoacetate [cytosol] + retinoate [extracellular] => acetoacetate [extracellular] + retinoate [cytosol]
   Genes: SLC16A8 or SLC16A6 or SLC16A7 or SLC16A3 or SLC16A1 or SLC16A4 or SLC16A5
   Evidence: PMID 12739169 Closed in the default model.

109. MAR04976
   acetoacetate [extracellular] + H+ [extracellular] => acetoacetate [cytosol] + H+ [cytosol]
   Genes: SLC16A8 or SLC16A6 or SLC16A7 or SLC16A3 or SLC16A1 or SLC16A4 or SLC16A5
   Evidence: PMID 12107270, 12739169, 12829793, 17173541, 17245649, 18305372, 18375207, 8476015, 8557697, 9786900 Closed in the default model.

110. MAR06000
   acetoacetate [cytosol] + pyruvate [extracellular] => acetoacetate [extracellular] + pyruvate [cytosol]
   Genes: SLC16A8 or SLC16A6 or SLC16A7 or SLC16A3 or SLC16A1 or SLC16A4 or SLC16A5
   Evidence: PMID 12739169 Closed in the default model.

111. MAR06004
   acetoacetate [extracellular] + L-lactate [cytosol] => acetoacetate [cytosol] + L-lactate [extracellular]
   Genes: SLC16A8 or SLC16A6 or SLC16A7 or SLC16A3 or SLC16A1 or SLC16A4 or SLC16A5
   Evidence: PMID 12739169 Closed in the default model.

112. MAR06002
   acetoacetate [cytosol] + formate [extracellular] => acetoacetate [extracellular] + formate [cytosol]
   Genes: SLC16A8 or SLC16A6 or SLC16A7 or SLC16A3 or SLC16A1 or SLC16A4 or SLC16A5
   Evidence: PMID 12739169 Closed in the default model.

113. MAR06006
   2-hydroxybutyrate [cytosol] + acetoacetate [extracellular] => 2-hydroxybutyrate [extracellular] + acetoacetate [cytosol]
   Genes: SLC16A8 or SLC16A6 or SLC16A7 or SLC16A3 or SLC16A1 or SLC16A4 or SLC16A5
   Evidence: PMID 12739169 Closed in the default model.

114. MAR08075
   2-hydroxybutyrate [extracellular] + H+ [extracellular] => 2-hydroxybutyrate [cytosol] + H+ [cytosol]
   Genes: SLC16A7 or SLC16A3 or SLC16A1

115. MAR06009
   2-hydroxybutyrate [cytosol] + formate [extracellular] => 2-hydroxybutyrate [extracellular] + formate [cytosol]
   Genes: SLC16A8 or SLC16A6 or SLC16A7 or SLC16A3 or SLC16A1 or SLC16A4 or SLC16A5
   Evidence: PMID 12739169 Closed in the default model.

116. MAR06016
   formate [cytosol] + pyruvate [extracellular] <=> formate [extracellular] + pyruvate [cytosol]
   Genes: SLC16A8 or SLC16A6 or SLC16A7 or SLC16A3 or SLC16A1 or SLC16A4 or SLC16A5
   Evidence: PMID 12739169

117. MAR06023
   AKG [cytosol] + formate [extracellular] => AKG [extracellular] + formate [cytosol]
   Genes: SLC16A8 or SLC16A6 or SLC16A7 or SLC16A3 or SLC16A1 or SLC16A4 or SLC16A5
   Evidence: PMID 12739169 Closed in the default model.

118. MAR06029
   (R)-3-hydroxybutanoate [cytosol] + AKG [extracellular] => (R)-3-hydroxybutanoate [extracellular] + AKG [cytosol]
   Genes: SLC16A8 or SLC16A6 or SLC16A7 or SLC16A3 or SLC16A1 or SLC16A4 or SLC16A5
   Evidence: PMID 12739169 Closed in the default model.

119. MAR06024
   AKG [cytosol] + propanoate [extracellular] => AKG [extracellular] + propanoate [cytosol]
   Genes: SLC16A8 or SLC16A6 or SLC16A7 or SLC16A3 or SLC16A1 or SLC16A4 or SLC16A5
   Evidence: PMID 12739169 Closed in the default model.

120. MAR06030
   2-hydroxybutyrate [cytosol] + AKG [extracellular] => 2-hydroxybutyrate [extracellular] + AKG [cytosol]
   Genes: SLC16A8 or SLC16A6 or SLC16A7 or SLC16A3 or SLC16A1 or SLC16A4 or SLC16A5
   Evidence: PMID 12739169 Closed in the default model.

121. MAR06025
   acetoacetate [extracellular] + AKG [cytosol] => acetoacetate [cytosol] + AKG [extracellular]
   Genes: SLC16A8 or SLC16A6 or SLC16A7 or SLC16A3 or SLC16A1 or SLC16A4 or SLC16A5
   Evidence: PMID 12739169 Closed in the default model.

122. MAR06003
   acetoacetate [cytosol] + propanoate [extracellular] => acetoacetate [extracellular] + propanoate [cytosol]
   Genes: SLC16A8 or SLC16A6 or SLC16A7 or SLC16A3 or SLC16A1 or SLC16A4 or SLC16A5
   Evidence: PMID 12739169 Closed in the default model.

123. MAR06047
   (R)-3-hydroxybutanoate [cytosol] + acetoacetate [extracellular] => (R)-3-hydroxybutanoate [extracellular] + acetoacetate [cytosol]
   Genes: SLC16A8 or SLC16A6 or SLC16A7 or SLC16A3 or SLC16A1 or SLC16A4 or SLC16A5
   Evidence: PMID 12739169 Closed in the default model.

124. MAR06046
   acetoacetate [cytosol] + butyrate [extracellular] => acetoacetate [extracellular] + butyrate [cytosol]
   Genes: SLC16A8 or SLC16A6 or SLC16A7 or SLC16A3 or SLC16A1 or SLC16A4 or SLC16A5
   Evidence: PMID 12739169 Closed in the default model.

125. MAR06019
   butyrate [cytosol] + pyruvate [extracellular] => butyrate [extracellular] + pyruvate [cytosol]
   Genes: SLC16A8 or SLC16A6 or SLC16A7 or SLC16A3 or SLC16A1 or SLC16A4 or SLC16A5
   Evidence: PMID 12739169 Closed in the default model.

126. MAR00155
   butyrate [extracellular] => butyrate [cytosol]
   Genes: SLC27A6 or FABP3 or SLC27A1 or CD36 or SLC27A3 or FABP2 or FABP1 or FABP7 or FABP5 or SLC27A4 or FABP6 or FABP4 or FABP12 or FABP9 Closed in the default model.

127. MAR06039
   butyrate [cytosol] + formate [extracellular] => butyrate [extracellular] + formate [cytosol]
   Genes: SLC16A8 or SLC16A6 or SLC16A7 or SLC16A3 or SLC16A1 or SLC16A4 or SLC16A5
   Evidence: PMID 12739169 Closed in the default model.

128. MAR06027
   AKG [cytosol] + butyrate [extracellular] => AKG [extracellular] + butyrate [cytosol]
   Genes: SLC16A8 or SLC16A6 or SLC16A7 or SLC16A3 or SLC16A1 or SLC16A4 or SLC16A5
   Evidence: PMID 12739169 Closed in the default model.

129. Transport of 2-Oxoadipate by Alpha-Ketoglutarate Antiport, EC 3.1.1.4
   2-oxoadipate [cytosol] + AKG [extracellular] => AKG [cytosol] + 2-oxoadipate [extracellular] Closed in the default model.

130. MAR06026
   AKG [cytosol] + L-lactate [extracellular] => AKG [extracellular] + L-lactate [cytosol]
   Genes: SLC16A8 or SLC16A6 or SLC16A7 or SLC16A3 or SLC16A1 or SLC16A4 or SLC16A5
   Evidence: PMID 12739169 Closed in the default model.

131. Transport of Homovanillate by Oat3
   AKG [extracellular] + homovanillate [cytosol] <=> AKG [cytosol] + homovanillate [extracellular]
   Genes: SLC22A8
   Evidence: PMID 11967025, 12679720, 21865262

132. MAR06028
   AKG [cytosol] + retinoate [extracellular] => AKG [extracellular] + retinoate [cytosol]
   Genes: SLC16A8 or SLC16A6 or SLC16A7 or SLC16A3 or SLC16A1 or SLC16A4 or SLC16A5
   Evidence: PMID 12739169 Closed in the default model.

133. Transport of 3-Hydroxy-Glutarate, Extracellular, Antiport
   AKG [extracellular] + 3-Hydroxy-Glutarate [cytosol] => AKG [cytosol] + 3-Hydroxy-Glutarate [extracellular]
   Genes: SLC22A8 Closed in the default model.

134. MAR09623
   AKG [cytosol] + dehydroepiandrosterone sulfate [extracellular] => AKG [extracellular] + dehydroepiandrosterone sulfate [cytosol]
   Genes: SLC22A7 or SLC22A11 Closed in the default model.

135. Transport of 2-Hydroxy-Glutarate, Extracellular, Antiport
   AKG [extracellular] + 2-Hydroxy-Glutarate [cytosol] => AKG [cytosol] + 2-Hydroxy-Glutarate [extracellular]
   Genes: SLC22A8 Closed in the default model.

136. MAR09624
   AKG [cytosol] + estrone 3-sulfate [extracellular] => AKG [extracellular] + estrone 3-sulfate [cytosol]
   Genes: SLC22A7 or SLC22A11 Closed in the default model.

137. Transport of Glutarate, Extracellular, Antiport
   AKG [extracellular] + Glutarate [cytosol] => AKG [cytosol] + Glutarate [extracellular]
   Genes: SLC22A8 Closed in the default model.

138. MAR08022
   AKG [cytosol] + L-2-aminoadipate [mitochondria] <=> AKG [mitochondria] + L-2-aminoadipate [cytosol]
   Genes: SLC25A21

139. MAR04237
   2-oxoadipate [cytosol] + AKG [mitochondria] <=> 2-oxoadipate [mitochondria] + AKG [cytosol]
   Genes: SLC25A21
   Evidence: PMID 14598172

140. MAR04851
   AKG [cytosol] + succinate [mitochondria] => AKG [mitochondria] + succinate [cytosol]
   Genes: SLC25A10
   Evidence: PMID 14598172, 17173541, 18406340, 10585886, 4424886, 4441366, 5099217, 8329439 Closed in the default model.

141. MAR04852
   AKG [cytosol] + malate [mitochondria] <=> AKG [mitochondria] + malate [cytosol]
   Genes: SLC25A11
   Evidence: PMID 14598172, 17173541, 18406340, 10585886, 4424886, 4441366, 5099217, 8329439

142. MAR06286
   AKG [mitochondria] + citrate [cytosol] + H+ [cytosol] => AKG [cytosol] + citrate [mitochondria] + H+ [mitochondria]
   Genes: SLC25A1
   Evidence: PMID 14598172

143. MAR06330
   AKG [cytosol] + Pi [mitochondria] => AKG [mitochondria] + Pi [cytosol]
   Genes: SLC25A10
   Evidence: PMID 14598172, 10585886, 4424886, 4441366, 5099217, 8329439 Closed in the default model.

144. MAR06289
   AKG [mitochondria] + H+ [cytosol] + isocitrate [cytosol] => AKG [cytosol] + H+ [mitochondria] + isocitrate [mitochondria]
   Genes: SLC25A1
   Evidence: PMID 14598172

145. MAR06391
   AKG [cytosol] + GSH [mitochondria] <=> AKG [mitochondria] + GSH [cytosol]
   Genes: SLC25A11
   Evidence: PMID 15845418

146. MAR06293
   AKG [mitochondria] + cis-aconitate [cytosol] + H+ [cytosol] => AKG [cytosol] + cis-aconitate [mitochondria] + H+ [mitochondria]
   Genes: SLC25A1
   Evidence: PMID 14598172

147. MAR00713
   AKG [cytosol] + isocitrate [peroxisome] => AKG [peroxisome] + isocitrate [cytosol]
   Genes: HIF1A
   Evidence: PMID 16919238, 14598172, 18406340, 8132483, 16919238, 17173541

148. MAR04972
   citrate [cytosol] + isocitrate [mitochondria] <=> citrate [mitochondria] + isocitrate [cytosol]
   Genes: SLC25A1
   Evidence: PMID 14598172

149. MAR04964
   citrate [mitochondria] + H+ [mitochondria] + malate [cytosol] => citrate [cytosol] + H+ [cytosol] + malate [mitochondria]
   Genes: SLC25A1
   Evidence: PMID 14598172, 18406340, 8132483, 16919238, 17173541

150. MAR04971
   citrate [mitochondria] + PEP [cytosol] <=> citrate [cytosol] + PEP [mitochondria]
   Genes: SLC25A1
   Evidence: PMID 14598172

151. MAR06276
   cis-aconitate [cytosol] + citrate [mitochondria] <=> cis-aconitate [mitochondria] + citrate [cytosol]
   Genes: SLC25A1
   Evidence: PMID 14598172

152. MAR06277
   cis-aconitate [cytosol] + isocitrate [mitochondria] <=> cis-aconitate [mitochondria] + isocitrate [cytosol]
   Genes: SLC25A1
   Evidence: PMID 14598172

153. MAR06298
   cis-aconitate [mitochondria] + PEP [cytosol] <=> cis-aconitate [cytosol] + PEP [mitochondria]
   Genes: SLC25A1
   Evidence: PMID 14598172

154. MAR06294
   cis-aconitate [cytosol] + H+ [cytosol] + succinate [mitochondria] => cis-aconitate [mitochondria] + H+ [mitochondria] + succinate [cytosol]
   Genes: SLC25A1
   Evidence: PMID 14598172

155. Mitochondrial Carrier (Mc) Tcdb:2.A.29.7.2
   AKG [cytosol] + cis-aconitate [mitochondria] <=> AKG [mitochondria] + cis-aconitate [cytosol]
   Genes: SLC25A1
   Evidence: PMID 14598172, 16919238, 17173541, 18406340, 8132483

156. Mitochondrial Carrier (Mc) Tcdb:2.A.29.7.2
   AKG [cytosol] + isocitrate [mitochondria] <=> AKG [mitochondria] + isocitrate [cytosol]
   Genes: SLC25A1
   Evidence: PMID 14598172, 16919238, 17173541, 18406340, 8132483

157. Mitochondrial Carrier (Mc) Tcdb:2.A.29.7.2
   AKG [cytosol] + citrate [mitochondria] <=> AKG [mitochondria] + citrate [cytosol]
   Genes: SLC25A1
   Evidence: PMID 14598172, 16919238, 17173541, 18406340, 8132483

158. MAR06287
   citrate [cytosol] + H+ [cytosol] + succinate [mitochondria] => citrate [mitochondria] + H+ [mitochondria] + succinate [cytosol]
   Genes: SLC25A1
   Evidence: PMID 14598172

159. MAR04957
   citrate [mitochondria] => citrate [cytosol] Closed in the default model.

160. MAR06288
   citrate [cytosol] + H+ [cytosol] + oxalate [mitochondria] => citrate [mitochondria] + H+ [mitochondria] + oxalate [cytosol]
   Genes: SLC25A1
   Evidence: PMID 14598172

161. Citrate Transport, Mitochondrial, EC 4.2.1.56
   citrate [cytosol] + malate [mitochondria] <=> citrate [mitochondria] + malate [cytosol]
   Genes: SLC25A1
   Evidence: PMID 14598172

162. Mitochondrial Carrier (Mc) Tcdb:2.A.29.7.2
   citrate [cytosol] + succinate [mitochondria] <=> citrate [mitochondria] + succinate [cytosol]
   Genes: SLC25A1
   Evidence: PMID 14598172, 16919238, 17173541, 18406340, 8132483

163. Mitochondrial Carrier (Mc) Tcdb:2.A.29.7.2
   citrate [mitochondria] + oxalate [cytosol] <=> citrate [cytosol] + oxalate [mitochondria]
   Genes: SLC25A1
   Evidence: PMID 14598172, 16919238, 17173541, 18406340, 8132483

164. MAR06292
   H+ [cytosol] + isocitrate [cytosol] + oxalate [mitochondria] => H+ [mitochondria] + isocitrate [mitochondria] + oxalate [cytosol]
   Genes: SLC25A1
   Evidence: PMID 14598172

165. MAR06297
   isocitrate [mitochondria] + PEP [cytosol] <=> isocitrate [cytosol] + PEP [mitochondria]
   Genes: SLC25A1
   Evidence: PMID 14598172

166. MAR06290
   H+ [cytosol] + isocitrate [cytosol] + succinate [mitochondria] => H+ [mitochondria] + isocitrate [mitochondria] + succinate [cytosol]
   Genes: SLC25A1
   Evidence: PMID 14598172

167. Mitochondrial Carrier (Mc) Tcdb:2.A.29.7.2
   isocitrate [mitochondria] + malate [cytosol] <=> isocitrate [cytosol] + malate [mitochondria]
   Genes: SLC25A1
   Evidence: PMID 14598172, 16919238, 17173541, 18406340, 8132483

168. MAR06291
   H+ [cytosol] + isocitrate [cytosol] + malate [mitochondria] => H+ [mitochondria] + isocitrate [mitochondria] + malate [cytosol]
   Genes: SLC25A1
   Evidence: PMID 14598172

169. Mitochondrial Carrier (Mc) Tcdb:2.A.29.7.2
   isocitrate [mitochondria] + succinate [cytosol] <=> isocitrate [cytosol] + succinate [mitochondria]
   Genes: SLC25A1
   Evidence: PMID 14598172, 16919238, 17173541, 18406340, 8132483

170. MAR06986
   isocitrate [cytosol] <=> isocitrate [peroxisome]

171. Mitochondrial Carrier (Mc) Tcdb:2.A.29.7.2
   isocitrate [mitochondria] + oxalate [cytosol] <=> isocitrate [cytosol] + oxalate [mitochondria]
   Genes: SLC25A1
   Evidence: PMID 14598172, 16919238, 17173541, 18406340, 8132483

172. Transport of Isocitrate
   isocitrate [extracellular] <=> isocitrate [cytosol]

173. MAR06296
   cis-aconitate [cytosol] + H+ [cytosol] + oxalate [mitochondria] => cis-aconitate [mitochondria] + H+ [mitochondria] + oxalate [cytosol]
   Genes: SLC25A1
   Evidence: PMID 14598172

174. Mitochondrial Carrier (Mc) Tcdb:2.A.29.7.2
   cis-aconitate [mitochondria] + succinate [cytosol] <=> cis-aconitate [cytosol] + succinate [mitochondria]
   Genes: SLC25A1
   Evidence: PMID 14598172, 16919238, 17173541, 18406340, 8132483

175. MAR06295
   cis-aconitate [cytosol] + H+ [cytosol] + malate [mitochondria] => cis-aconitate [mitochondria] + H+ [mitochondria] + malate [cytosol]
   Genes: SLC25A1
   Evidence: PMID 14598172

176. Mitochondrial Carrier (Mc) Tcdb:2.A.29.7.2
   cis-aconitate [mitochondria] + malate [cytosol] <=> cis-aconitate [cytosol] + malate [mitochondria]
   Genes: SLC25A1
   Evidence: PMID 14598172, 16919238, 17173541, 18406340, 8132483

177. Mitochondrial Carrier (Mc) Tcdb:2.A.29.7.2
   cis-aconitate [mitochondria] + oxalate [cytosol] <=> cis-aconitate [cytosol] + oxalate [mitochondria]
   Genes: SLC25A1
   Evidence: PMID 14598172, 16919238, 17173541, 18406340, 8132483

178. Transport of Cis-Aconitate, Extracellular
   cis-aconitate [cytosol] + 3 Na+ [cytosol] => 3 Na+ [extracellular] + cis-aconitate [extracellular] Closed in the default model.

Subsystem: Transport reactions